One subsystem of AGORA2 Cutibacterium acnes HL002PA3, a genome-scale metabolic model of Cutibacterium acnes HL002PA3, version 2.01: 17 reactions and 24 genes.

- N,N-diacetylchitobiose + H2O <=> 2 N-acetyl-D-glucosamine in the cytosol. Hexosaminidase (EC 3.2.1.52), encoded by HMPREF9615_RS09620 or WP_002534389.1 or HMPREF9615_RS10575 or HMPREF9615_RS08840. MetaNetX MNXR5635.
- CDPglucose => CDP-4-dehydro-6-deoxy-D-glucose + H2O in the cytosol. CDPglucose 4,6-hydro-lyase (EC 4.2.1.45), encoded by WP_032500277.1 or HMPREF9615_RS10580. MetaNetX MNXR15051.
- UDP-glucosamine <=> UDP-galactosamine in the cytosol. UDPglucosamine 4-epimerase, encoded by HMPREF9615_RS06845.
- N-Acetyl-D-glucosamine 1-phosphate + H+ + UTP => Diphosphate + UDP-N-acetyl-alpha-D-glucosamine(2-) in the cytosol. UDP-N-Acetylglucosamine Diphosphorylase (EC 2.7.7.23), encoded by 765117.3.1409_5_4.peg or 765117.3.1938_5_4.peg. MetaNetX MNXR105033.
- UDP-N-acetyl-alpha-D-glucosamine(2-) <=> UDP-N-acetyl-D-mannosamine in the cytosol. UDP-N-acetylglucosamine 2-epimerase (EC 5.1.3.14), encoded by HMPREF9615_RS06430. MetaNetX MNXR55976.
- UDP-N-acetyl-D-mannosamine + Undecaprenyl diphospho N-acetyl-glucosamine <=> N-Acetyl-beta-D-mannosaminyl-1,4-N-acetyl-D- glucosaminyldiphosphoundecaprenol + H+ + UDP in the cytosol. beta-1,4-N-acetylmannosaminyltransferase (EC 2.4.1.187), no gene assigned. MetaNetX MNXR71097.
- H2O + UDP-N-acetyl-alpha-D-glucosamine(2-) <=> N-acetyl-D-mannosamine + H+ + UDP in the cytosol. UDP-N-acetyl-D-glucosamine 2-epimerase (Hydrolysis) (EC 3.2.1.183, 5.1.3.14, 5.1.3.7), encoded by HMPREF9615_RS06430. KEGG R00414; MetaNetX MNXR105025.
- N-acetyl-D-mannosamine + H2O + Phosphoenolpyruvate => N-acetylneuraminate + phosphate in the cytosol. N-acetylneuraminate synthase (EC 2.5.1.56, 4.1.3.19), encoded by WP_002516822.1. MetaNetX MNXR26433.
- N-acetyl-D-mannosamine + ATP => N-acetyl-D-mannosamine 6-phosphate(2-) + ADP + H+ in the cytosol. N-Acetyl-D-Mannosamine Kinase (EC 2.7.1.60), encoded by HMPREF9615_RS06760. Rhea 25256; KEGG R02705; MetaNetX MNXR95805.
- N-acetyl-D-mannosamine 6-phosphate(2-) + H2O + Phosphoenolpyruvate => N-Acetylneuraminate 9-phosphate + phosphate in the cytosol. N-Acetylneuraminate 9-Phosphate Pyruvate-Lyase (Pyruvate-Phosphorylating) (EC 2.5.1.57), encoded by WP_002516822.1. MetaNetX MNXR95288.
- N-acetyl-D-mannosamine 6-phosphate(2-) <=> N-acetyl-D-glucosamine 6-phosphate(2-) in the cytosol. N-acetylmannosamine 6-phosphate epimerase (EC 5.1.3.9), encoded by HMPREF9615_RS09840 or WP_002516270.1 or WP_002517172.1 or HMPREF9615_RS05710. MetaNetX MNXR81674.
- N-acetyl-D-glucosamine 6-phosphate(2-) + H2O => Acetate + D-Glucosamine 6-phosphate in the cytosol. N-Acetylglucosamine-6-Phosphate Deacetylase (EC 3.5.1.25), encoded by HMPREF9615_RS04845 or WP_002516723.1. Rhea 22939; KEGG R02059; MetaNetX MNXR95528.
- D-Glucosamine 6-phosphate + H2O => D-Fructose 6-phosphate + Ammonium in the cytosol. Glucosamine-6-Phosphate Deaminase (EC 3.5.99.6), encoded by WP_002513215.1 or HMPREF9615_RS04885. Rhea 12175; KEGG R00765; MetaNetX MNXR99905.
- D-Fructose 6-phosphate + L-glutamine => D-Glucosamine 6-phosphate + L-glutamate in the cytosol. Glutamine-Fructose-6-Phosphate Transaminase (EC 2.6.1.16), encoded by 765117.3.625.peg. MetaNetX MNXR100107.
- N-acetyl-D-mannosamine + phosphate <=> N-acetyl-D-mannosamine 6-phosphate(2-) + H2O in the cytosol. N-Acetyl-D-mannosamine 6-phosphate hydrolase, encoded by WP_032505575.1.
- UDP-N-acetyl-alpha-D-glucosamine(2-) <=> UDP-N-acetyl-D-galactosamine(2-) in the cytosol. UDP-N-Acetylglucosamine 4-Epimerase (EC 5.1.3.7), encoded by HMPREF9615_RS06845. MetaNetX MNXR55978.
- Phosphoenolpyruvate + UDP-N-acetyl-alpha-D-glucosamine(2-) <=> phosphate + UDP-N-acetyl-3-O-(1-carboxyvinyl)-D-glucosamine in the cytosol. UDP-N-acetylglucosamine 1-carboxyvinyltransferase (EC 2.5.1.7), encoded by WP_002516796.1 or HMPREF9615_RS03680. MetaNetX MNXR55980.

Subsystem: Aminosugar metabolism